Path2Models BMID000000142087: Terpenoid backbone biosynthesis
Organism: Bacillus thuringiensis serovar kurstaki str. HD73
17 reactions and 16 genes.
The model assigns no subsystems; reactions are grouped by the KEGG pathway of their KEGG reaction, so a group may be only a fragment of its pathway. Arrows are two-way because the pipeline did not curate directions.

1. Acetyl-CoA:acetyl-CoA C-acetyltransferase (MNXR341_i), EC 2.3.1.16, 2.3.1.9
   CoA + acetoacetyl-CoA(4-) <=> 2 acetyl-CoA(4-)  (intracellular)
   Genes: HD73_3901 or HD73_4309 or HD73_5751
   KEGG R00238

2. 1-Deoxy-D-xylulose-5-phosphate pyruvate-lyase (carboxylating) (MNXR1819_i), EC 2.2.1.7
   H(+) + pyruvate + D-glyceraldehyde 3-phosphate <=> CO(2) + 1-deoxy-D-xylulose 5-phosphate(2-)  (intracellular)
   Genes: HD73_4479
   KEGG R05636

3. 1-Deoxy-D-xylulose-5-phosphate isomeroreductase (MNXR1818_i), EC 1.1.1.267
   H(+) + NADPH + 1-deoxy-D-xylulose 5-phosphate(2-) <=> 2-C-methyl-D-erythritol 4-phosphate(2-) + NADP(+)  (intracellular)
   Genes: HD73_3605 or HD73_4104
   KEGG R05688

4. CTP: 2-C-Methyl-D-erythritol 4-phosphate cytidylyltransferase (MNXR3483_i), EC 2.7.7.60
   H(+) + diphosphate(3-) + 4-CDP-2-C-methyl-D-erythritol(2-) <=> H(+) + 2-C-methyl-D-erythritol 4-phosphate(2-) + CTP(3-)  (intracellular)
   Genes: HD73_0085
   KEGG R05633

5. dimethyallyl diphosphate:NADP+ oxidoreductase (MNXR57608_i), EC 1.17.1.2
   Dimethylallyl diphosphate + H2O + NADP(+) <=> H(+) + NADPH + 1-hydroxy-2-methyl-2-(E)-butenyl 4-diphosphate  (intracellular)
   Genes: HD73_4593
   KEGG R07219

6. (E)-4-hydroxy-3-methylbut-2-en-1-yl-diphosphate:oxidized ferredoxin oxidoreductase (hydrating) (MNXR57061_i), EC 1.17.7.1
   H(+) + 2-C-methyl-D-erythritol 2,4-cyclic diphosphate(2-) + 2 reduced ferredoxin <=> 2 oxidized ferredoxin + H2O + 1-hydroxy-2-methyl-2-(E)-butenyl 4-diphosphate  (intracellular)
   Genes: HD73_4584
   KEGG R08689

7. R08210 (MNXR55241_i), EC 1.17.1.2
   Dimethylallyl diphosphate + H2O + NAD(+) <=> H(+) + NADH(2-) + 1-hydroxy-2-methyl-2-(E)-butenyl 4-diphosphate  (intracellular)
   Genes: HD73_4593
   KEGG R08210

8. isopentenyl-diphosphate:NAD(P)+ oxidoreductase (MNXR57060_i), EC 1.17.1.2
   H2O + NADP(+) + Isopentenyl diphosphate <=> H(+) + NADPH + 1-hydroxy-2-methyl-2-(E)-butenyl 4-diphosphate  (intracellular)
   Genes: HD73_4593
   KEGG R05884

9. isopentenyl-diphosphate:NAD+ oxidoreductase (MNXR55660_i), EC 1.17.1.2
   H2O + NAD(+) + Isopentenyl diphosphate <=> H(+) + NADH(2-) + 1-hydroxy-2-methyl-2-(E)-butenyl 4-diphosphate  (intracellular)
   Genes: HD73_4593
   KEGG R08209

10. ATP:4-(Cytidine 5'-diphospho)-2-C-methyl-D-erythritol 2-phosphotransferase (MNXR1102_i), EC 2.7.1.148
   H(+) + 4-CDP-2-C-methyl-D-erythritol 2-phosphate + ADP <=> 4-CDP-2-C-methyl-D-erythritol(2-) + ATP  (intracellular)
   Genes: HD73_0043
   KEGG R05634

11. 2-Phospho-4-(cytidine 5'-diphospho)-2-C-methyl-D-erythritol CMP-lyase (cyclizing) (MNXR3474_i), EC 4.6.1.12
   4-CDP-2-C-methyl-D-erythritol 2-phosphate <=> 2-C-methyl-D-erythritol 2,4-cyclic diphosphate(2-) + CMP  (intracellular)
   Genes: HD73_0086
   KEGG R05637

12. Isopentenyl-diphosphate delta3-delta2-isomerase (MNXR55657_i), EC 5.3.3.2
   Dimethylallyl diphosphate <=> Isopentenyl diphosphate  (intracellular)
   Genes: HD73_1728
   KEGG R01123

13. GPPSYN-RXN (MNXR55238_i), EC 2.5.1.1, 2.5.1.10, 2.5.1.29
   Dimethylallyl diphosphate + Isopentenyl diphosphate <=> Geranyl diphosphate + diphosphate(3-)  (intracellular)
   Genes: HD73_4480
   KEGG R01658

14. Geranyl-diphosphate:isopentenyl-diphosphate geranyltrans-transferase (MNXR55607_i), EC 2.5.1.1, 2.5.1.10, 2.5.1.29
   Geranyl diphosphate + Isopentenyl diphosphate <=> diphosphate(3-) + Farnesyl diphosphate  (intracellular)
   Genes: HD73_4480
   KEGG R02003

15. (2E,6E)-farnesyl-diphosphate:isopentenyl-diphosphate cistransferase (adding 8 isopentenyl units) (MNXR55990_i), EC 2.5.1.31
   Farnesyl diphosphate + 8 Isopentenyl diphosphate <=> 8 diphosphate(3-) + Undecaprenyl diphosphate  (intracellular)
   Genes: HD73_4106
   KEGG R06447

16. trans,trans-Farnesyl-diphosphate:isopentenyl-diphosphate farnesyltranstransferase (MNXR55435_i), EC 2.5.1.29
   Farnesyl diphosphate + Isopentenyl diphosphate <=> diphosphate(3-) + Geranylgeranyl diphosphate  (intracellular)
   Genes: HD73_4480
   KEGG R02061

17. (2E,6E)-farnesyl-diphosphate:isopentenyl-diphosphate farnesyltranstransferase (adding 4 isopentenyl units) (MNXR57009_i), EC 2.5.1.30
   Farnesyl diphosphate + 4 Isopentenyl diphosphate <=> 4 diphosphate(3-) + all-trans-Heptaprenyl diphosphate  (intracellular)
   Genes: HD73_1741 or HD73_1743
   KEGG R09247